AGORA2 Streptococcus agalactiae CCUG 37738: Beta-alanine metabolism
Organism: Streptococcus agalactiae CCUG 37738
7 reactions and 11 genes.

1. Aminobutyraldehyde Dehydrogenase, EC 1.2.1.-, 1.2.1.19, 1.2.1.3
   4-Aminobutanal + H2O + NAD+ => 4-Aminobutanoate + 2 H+ + NADH  (cytosol)
   Genes: WP_000323650.1 or (WP_000542446.1 or SAG0061_RS120695)

2. 4-Aminobutyraldehyde:nad[c]+ oxidoreductase, EC 1.2.1.3
   4-Aminobutanal + H2O + NADP+ <=> 4-Aminobutanoate + 2 H+ + NADPH  (cytosol)
   Genes: WP_000323650.1

3. beta-Alanyl-CoA cmmonia-lyase
   beta-Alanyl-CoA <=> H+ + Ammonium + acryloyl-CoA(4-)  (cytosol)
   Genes: SAG0061_RS111775 or WP_000164582.1

4. beta-Alanyl-N(pai)-methyl-L-histidine hydrolase
   Anserine + H2O <=> 3-Methylhistidine + beta-alanine  (cytosol)
   Genes: SAG0061_RS112210

5. N-(D-1-carboxyethyl)-beta-alanine:NAD+ oxidoreductase(beta-alanine-forming)
   beta-Alanopine + H2O + NAD+ <=> beta-alanine + H+ + NADH + Pyruvate  (cytosol)
   Genes: QOR44_RS06445 or WP_000358398.1 or SAG0061_RS117595

6. N-Acetyl-beta-alanine amidohydrolase
   H2O + N-Acetyl-beta-alanine <=> Acetate + beta-alanine  (cytosol)
   Genes: nagA or SAG0061_RS119715

7. Beta-Aminopropion Aldehyde:NAD+ Oxidoreductase
   beta-Aminopropion aldehyde + H2O + NAD+ => beta-alanine + 2 H+ + NADH  (cytosol)
   Genes: WP_000323650.1

Genes: WP_000323650.1, WP_000542446.1, SAG0061_RS120695, SAG0061_RS111775, WP_000164582.1, SAG0061_RS112210, QOR44_RS06445, WP_000358398.1, SAG0061_RS117595, nagA, SAG0061_RS119715